# Protein export - Chlamydia psittaci 08DC60
KEGG pathway cht03060
Organism: Chlamydia psittaci 08DC60 (Prokaryotes > Bacteria > Chlamydiota > Chlamydia)
The steps and any description are KEGG's general ones. This genome's genes are matched to them by orthology.
Class: Genetic Information Processing > Folding, sorting and degradation

## Genes
  secY (CPS0D_0124): preprotein translocase, SecY subunit [K03076]
  secE (CPS0D_0755): preprotein translocase subunit secE [K03073]
  secG (CPS0D_0350): preprotein translocase subunit [K03075]
  secD (CPS0D_0203): bifunctional preprotein translocase subunit SecD/SecF [K12257]
  yajC (CPS0D_0948): preprotein translocase subunit [K03210]
  yidC (CPS0D_0517): putative inner membrane protein translocase component YidC [K03217]
  secA (CPS0D_0998): preprotein translocase SecA subunit [K03070; EC 7.4.2.8]
  ffh (CPS0D_0714): signal recognition particle protein [K03106; EC 3.6.5.4]
  ftsY (CPS0D_0851): putative cell division protein [K03110]
  lepB (CPS0D_0719): signal peptidase I [K03100; EC 3.4.21.89]
  lspA (CPS0D_0239): lipoprotein signal peptidase [K03101; EC 3.4.23.36]
